Pathway: Taurine and hypotaurine metabolism - Vibrio sp. HB236076
KEGG pathway vih00430
Organism: Vibrio sp. HB236076 (Prokaryotes > Bacteria > other Gammaproteobacteria > Vibrio)
The steps and any description are KEGG's general ones. This genome's genes are matched to them by orthology.
Only part of this genome's gene assignments is listed here.
Class: Metabolism > Metabolism of other amino acids

## Reactions
  Acetyl-CoA <=> Acetyl phosphate. Acetyl-CoA + Orthophosphate <=> CoA + Acetyl phosphate (R00230, EC 2.3.1.8). Catalysed by phosphate acetyltransferase: pta (AB0763_08540).
  Taurine => 5-L-Glutamyl-taurine. (5-L-Glutamyl)-peptide + Taurine <=> Peptide + 5-L-Glutamyl-taurine (R01687, EC 2.3.2.2). Catalysed by gamma-glutamyltranspeptidase / glutathione hydrolase: ggt (AB0763_12905).
  Taurine + Pyruvate <=> Sulfoacetaldehyde + L-Alanine (R05652, EC 2.6.1.77). Catalysed by taurine-pyruvate aminotransferase: AB0763_14405.

## Modules complete in this genome
  Phosphate acetyltransferase-acetate kinase pathway, acetyl-CoA => acetate (M00579)
